Transport [erm, er] in Saccharomyces cerevisiae S288C
Subsystem of The Consensus Genome-Scale Metabolic Model of Yeast (hongzhonglu/digital_cell_course), a genome-scale metabolic model of Saccharomyces cerevisiae S288C. It holds 5 reactions and 1 gene.

- lignoceric acid [endoplasmic reticulum membrane] <-> lignoceric acid [endoplasmic reticulum]. lignoceric acid transport, ER membrane-ER, no gene assigned.
- cerotic acid [endoplasmic reticulum membrane] <-> cerotic acid [endoplasmic reticulum]. cerotic acid transport, ER membrane-ER, no gene assigned.
- ergosterol [endoplasmic reticulum] <-> ergosterol [endoplasmic reticulum membrane]. ergosterol transport, ER-ER membrane, no gene assigned.
- phosphate [endoplasmic reticulum] -> phosphate [endoplasmic reticulum membrane]. phosphate transport, ER-ER membrane, no gene assigned.
- cholesterol [endoplasmic reticulum] <-> cholesterol [endoplasmic reticulum membrane]. Probable ATP-dependent permease, encoded by ADP1. added after new annotation (PR #142)